Phenylobacterium-zucineum (paromita98/RECONSTRUCTION-OF-GENOME-SCALE-METABOLIC-MODEL): glutaryl-CoA degradation
Organism: Phenylobacterium zucineum
25 reactions and 16 genes.

- 2 Acetyl-CoA ⇌ CoA + Acetoacetyl-CoA in the cytosol. Acetyl-CoA:acetyl-CoA C-acetyltransferase (EC 2.3.1.9), encoded by NC_011144_1_1249111_1247864 or NC_011144_1_2245783_2244569 or NC_011144_1_2677146_2675965 or NC_011144_1_2871891_2870728 or NC_011144_1_3651534_3652730 or NC_011144_1_438655_439815 or NC_011144_1_840349_839177.
- NAD + (S)-3-Hydroxybutyryl-CoA ⇌ H+ + NADH + Acetoacetyl-CoA in the cytosol. (S)-3-Hydroxybutanoyl-CoA:NAD+ oxidoreductase (EC 1.1.1.35), encoded by NC_011144_1_3649523_3651433.
- Acetyl-CoA + Butyryl-CoA ⇌ CoA + 3-Oxohexanoyl-CoA in the cytosol. butanoyl-CoA:acetyl-CoA C-butanoyltransferase (EC 2.3.1.9, 2.3.1.16), encoded by NC_011144_1_3651537_3652730 or NC_011144_1_438649_439815.
- NAD + (S)-Hydroxyhexanoyl-CoA ⇌ H+ + NADH + 3-Oxohexanoyl-CoA in the cytosol. (S)-Hydroxyhexanoyl-CoA:NAD+ oxidoreductase (EC 1.1.1.35), encoded by NC_011144_1_3649523_3651433.
- H+ + FAD + Glutaryl-CoA → CO2 + Crotonyl-CoA + FADH2 in the cytosol. Glutaryl-CoA:(acceptor) 2,3-oxidoreductase (decarboxylating) (EC 1.3.8.6), encoded by NC_011144_1_1461279_1462430 or NC_011144_1_2678655_2677492 or NC_011144_1_2740103_2738943 or NC_011144_1_287113_285953 or NC_011144_1_984617_985741.
- (S)-3-Hydroxybutyryl-CoA ⇌ H2O + Crotonyl-CoA in the cytosol. (S)-3-Hydroxybutanoyl-CoA hydro-lyase (EC 4.2.1.150), no gene assigned.
- (R)-3-Hydroxybutanoyl-CoA ⇌ H2O + Crotonyl-CoA in the cytosol. (3R)-3-Hydroxybutanoyl-CoA hydro-lyase (EC 4.2.1.150), no gene assigned.
- H+ + H2O + Crotonyl-CoA ⇌ 3-Hydroxybutanoyl-CoA in the cytosol. rxn03874 (EC 4.2.1.150), no gene assigned.
- NAD + (S)-3-Hydroxyhexadecanoyl-CoA ⇌ H+ + NADH + 3-Oxopalmitoyl-CoA in the cytosol. (S)-3-Hydroxyhexadecanoyl-CoA:NAD+ oxidoreductase (EC 1.1.1.35), encoded by NC_011144_1_3649523_3651433.
- NAD + (S)-3-Hydroxydodecanoyl-CoA ⇌ H+ + NADH + 3-Oxododecanoyl-CoA in the cytosol. (S)-3-Hydroxydodecanoyl-CoA:NAD+ oxidoreductase (EC 1.1.1.35), encoded by NC_011144_1_3649523_3651433.
- NAD + (S)-Hydroxydecanoyl-CoA ⇌ H+ + NADH + 3-Oxodecanoyl-CoA in the cytosol. (S)-Hydroxydecanoyl-CoA:NAD+ oxidoreductase (EC 1.1.1.35), encoded by NC_011144_1_3649523_3651433.
- NAD + (S)-Hydroxyoctanoyl-CoA ⇌ H+ + NADH + 3-Oxooctanoyl-CoA in the cytosol. (S)-Hydroxyoctanoyl-CoA:NAD+ oxidoreductase (EC 1.1.1.35), encoded by NC_011144_1_3649523_3651433.
- NAD + 3alpha,7alpha,24-Trihydroxy-5beta-cholestanoyl-CoA ⇌ H+ + NADH + 3alpha,7alpha-Dihydroxy-5beta-24-oxocholestanoyl-CoA in the cytosol. 3alpha,7alpha,24-trihydroxy-5beta-cholestanoyl-CoA:NAD+ oxidoreductase (EC 1.1.1.35), encoded by NC_011144_1_3649523_3651433.
- NAD + 3alpha,7alpha,12alpha,24-Tetrahydroxy-5beta-cholestanoyl-CoA ⇌ H+ + NADH + 3alpha,7alpha,12alpha-Trihydroxy-5beta-24-oxocholestanoyl-CoA in the cytosol. 3alpha,7alpha,12alpha,24-tetrahydroxy-5beta-cholestanoyl-CoA:NAD+ oxidoreductase (EC 1.1.1.35), encoded by NC_011144_1_3649523_3651433.
- NAD + (24R,25R)-3alpha,7alpha,12alpha,24-Tetrahydroxy-5beta-cholestan-26- oyl-CoA ⇌ H+ + NADH + 3alpha,7alpha,12alpha-Trihydroxy-5beta-24-oxocholestanoyl-CoA in the cytosol. 3alpha,7alpha,12alpha,24-tetrahydroxy-5beta-cholestanoyl-CoA:NAD+ oxidoreductase (EC 1.1.1.35), encoded by NC_011144_1_3649523_3651433.
- NAD + (Hydroxymethylphenyl)succinyl-CoA ⇌ H+ + NADH + Benzoylsuccinyl-CoA in the cytosol. (3S)-3-Hydroxyacyl-CoA:NAD+ oxidoreductase (EC 1.1.1.35), encoded by NC_011144_1_3649523_3651433.
- H+ + NADH + 3-Oxoadipyl-CoA → NAD + (3S)-3-Hydroxyadipyl-CoA in the cytosol. (S)-3-hydroxyacyl-CoA:NAD+ oxidoreductase (EC 1.1.1.35), encoded by NC_011144_1_3649523_3651433.
- NAD + (S)-3-Hydroxyacyl-CoA ⇌ H+ + NADH + 3-Oxoacyl-CoA in the cytosol. (3S)-3-Hydroxyacyl-CoA:NAD+ oxidoreductase (EC 1.1.1.35), encoded by NC_011144_1_3649523_3651433.
- H+ + NADH + 3-Oxotetradecanoyl-CoA → NAD + (S)-3-Hydroxytetradecanoyl-CoA in the cytosol. (S)-3-Hydroxytetradecanoyl-CoA:NAD+ oxidoreductase (EC 1.1.1.35), encoded by NC_011144_1_3649523_3651433.
- NAD + 3-Hydroxy-OPC8-CoA ⇌ H+ + NADH + 3-Oxo-OPC8-CoA in the cytosol. rxn07680 (EC 1.1.1.35), encoded by NC_011144_1_3649523_3651433.
- NAD + 3-Hydroxy-OPC6-CoA ⇌ H+ + NADH + 3-Oxo-OPC6-CoA in the cytosol. rxn07684 (EC 1.1.1.35), encoded by NC_011144_1_3649523_3651433.
- NAD + 3-Hydroxy-OPC4-CoA ⇌ H+ + NADH + 3-Oxo-OPC4-CoA in the cytosol. rxn07688 (EC 1.1.1.35), encoded by NC_011144_1_3649523_3651433.
- NAD + 3-Hydroxy-5-methylhex-4-enoyl-CoA ⇌ H+ + NADH + 5-Methyl-3-oxo-4-hexenoyl-CoA in the cytosol. 3-hydroxy-5-methylhex-4-enoyl-CoA:NAD+ oxidoreductase (EC 1.1.1.35), encoded by NC_011144_1_3649523_3651433.
- NAD + (S)-3-Hydroxyoctadecanoyl-CoA → H+ + NADH + 3-Oxostearoyl-CoA in the cytosol. 3-hydroxyacyl-CoA dehydrogenase (3-oxooctadecanoyl-CoA) (EC 1.1.1.35), encoded by NC_011144_1_3649523_3651433.
- NAD + (2R)-3-hydroxy-2-methylpropanoate ⇌ H+ + NADH + (2S)-2-methyl-3-oxopropanoate in the cytosol. 3-Hydroxy-2-methylpropanoate:NAD+ oxidoreductase (EC 1.1.1.35), encoded by NC_011144_1_3649523_3651433 or NC_011144_1_1883576_1882701.

Genes: NC_011144_1_1249111_1247864, NC_011144_1_2245783_2244569, NC_011144_1_2677146_2675965, NC_011144_1_2871891_2870728, NC_011144_1_3651534_3652730, NC_011144_1_438655_439815, NC_011144_1_840349_839177, NC_011144_1_3651537_3652730, NC_011144_1_438649_439815, NC_011144_1_3649523_3651433, NC_011144_1_1461279_1462430, NC_011144_1_2678655_2677492, NC_011144_1_2740103_2738943, NC_011144_1_287113_285953, NC_011144_1_984617_985741, NC_011144_1_1883576_1882701